One subsystem of Gut microbiome atlas model msp_1257, a genome-scale metabolic model of [Clostridium] sp. CAG:921 (metagenomic species pangenome msp_1257): 3 reactions.
The model file names no subsystems; reactions are grouped by the subsystem or pathway that their identifiers have in BiGG, VMH, KEGG or MetaCyc, so a group may be only a fragment of its pathway.

reaction | equation | compartment | EC | gene rule | PMID
ATP:riboflavin 5'-phosphotransferase | ATP + Riboflavin → ADP + FMN | cytosol | 2.7.1.26 | - | -
ATP:FMN adenylyltransferase | ATP + FMN → PPi + FAD | cytosol | 2.7.7.2 | - | -
pyrimidine phosphatase | H2O + 5-Amino-6--5-phosphoribitylaminouracil → Phosphate + H+ + 4--1-D-Ribitylamino-5-aminouracil | cytosol | 3.1.3.- | - | -

Subsystem: Riboflavin metabolism